1263006.0 (lanl/friendlyNets): Nicotinate and nicotinamide metabolism
Organism: Firmicutes bacterium CAG:170
13 reactions and 9 genes.
The model file names no subsystems; reactions are grouped by the subsystem or pathway that their identifiers have in BiGG, VMH, KEGG or MetaCyc, so a group may be only a fragment of its pathway.

1. NAD+ phosphohydrolase (rxn00076_c0), EC 3.6.1.22, 3.6.1.9
   H2O + NAD -> AMP + 2 H+ + Nicotinamide ribonucleotide  (cytosol)
   Genes: CDB88403.1

2. Nicotinamide ribonucleotide phosphohydrolase (rxn01670_c0), EC 3.1.3.5
   Nicotinamide ribonucleotide + H2O -> N-Ribosylnicotinamide + Phosphate  (cytosol)
   Genes: CDB86563.1

3. N-Ribosylnicotinamide:orthophosphate ribosyltransferase (rxn01646_c0), EC 2.4.2.1
   Phosphate + N-Ribosylnicotinamide <-> Nicotinamide + H+ + Ribose 1-phosphate  (cytosol)
   Genes: CDB86924.1

4. Nicotinate D-ribonucleoside:orthophosphate ribosyltransferase (rxn01647_c0), EC 2.4.2.1
   Phosphate + Nicotinate D-ribonucleoside <-> H+ + Niacin + Ribose 1-phosphate  (cytosol)
   Genes: CDB86924.1

5. nicotinic acid mononucleotide pyrophosphorylase (rxn08981_c0), EC 2.4.2.11, 6.3.4.21
   Niacin + H2O + ATP + PRPP -> ADP + Phosphate + PPi + H+ + Nicotinate ribonucleotide  (cytosol)
   Genes: CDB86929.1

6. Nicotinate D-ribonucleotide phosphohydrolase (rxn02400_c0), EC 3.1.3.5
   Nicotinate ribonucleotide + H2O -> Nicotinate D-ribonucleoside + Phosphate  (cytosol)
   Genes: CDB86563.1

7. Nicotinamide-D-ribonucleotide amidohydrolase (rxn01669_c0), EC 3.5.1.42
   H2O + Nicotinamide ribonucleotide <-> NH3 + Nicotinate ribonucleotide  (cytosol)
   Genes: CDB87756.1

8. ATP:nicotinamide-nucleotide adenylyltransferase (rxn02155_c0), EC 2.7.7.1, 2.7.7.18
   ATP + Nicotinate ribonucleotide <-> Deamido-NAD + PPi  (cytosol)
   Genes: CDB88013.1

9. deamido-NAD+:ammonia ligase (AMP-forming) (rxn00138_c0), EC 6.3.1.5, 6.3.5.1
   ATP + NH3 + Deamido-NAD -> NAD + PPi + AMP + 2 H+  (cytosol)
   Genes: CDB87426.1

10. Nicotinate D-ribonucleotide:diphosphate phosphoribosyltransferase (rxn01265_c0), EC 2.4.2.11
   PPi + Nicotinate ribonucleotide <-> PRPP + Niacin  (cytosol)
   Genes: CDB86929.1

11. ATP:nicotinamide-nucleotide adenylyltransferase (rxn00105_c0), EC 2.7.7.1, 2.7.7.18
   ATP + Nicotinamide ribonucleotide -> NAD + PPi  (cytosol)
   Genes: CDB88013.1

12. ATP:NAD+ 2'-phosphotransferase (rxn00077_c0), EC 2.7.1.23
   ATP + NAD -> NADP + ADP + H+  (cytosol)
   Genes: CDB87039.1

13. L-aspartate:oxygen oxidoreductase (rxn00338_c0), EC 1.4.3.16
   O2 + L-Aspartate -> Iminoaspartate + H2O2 + H+  (cytosol)
   Genes: CDB87661.1

Genes: CDB86563.1, CDB87756.1, CDB88013.1, CDB86924.1, CDB86929.1, CDB88403.1, CDB87039.1, CDB87661.1, CDB87426.1